Arachidonic acid metabolism in Homo sapiens
Subsystem of blankName (saracardoso/Metabolic_Models), a genome-scale metabolic model of Homo sapiens. It holds 118 reactions and 107 genes.

1. MAR00931, EC 1.14.14.1
   arachidonate + H+ + NADPH + O2 -> 7-HETE + H2O + NADP+  (cytosol)
   Genes: CYP3A43 or CYP2D6 or CYP3A5 or CYP2C18 or CYP2E1 or CYP2J2 or CYP19A1 or CYP1B1 or CYP2C9 or CYP2C8 or CYP1A1 or CYP1A2 or CYP4B1 or CYP2U1 or CYP3A4 or CYP3A7 or CYP2C19 or CYP2S1 or CYP4F11 or CYP4Z1 or CYP4F12 or CYP4X1 or CYP4F8 or CYP2B6 or CYP2F1 or CYP2A13 or CYP2A7 or CYP2A6 or CYP3A7-CYP3A51P

2. MAR00932, EC 1.14.14.1
   arachidonate + H+ + NADPH + O2 -> 8-HETE + H2O + NADP+  (cytosol)
   Genes: CYP3A43 or CYP2D6 or CYP3A5 or CYP2C18 or CYP2E1 or CYP2J2 or CYP19A1 or CYP1B1 or CYP2C9 or CYP2C8 or CYP1A1 or CYP1A2 or CYP4B1 or CYP2U1 or CYP3A4 or CYP3A7 or CYP2C19 or CYP2S1 or CYP4F11 or CYP4Z1 or CYP4F12 or CYP4X1 or CYP4F8 or CYP2B6 or CYP2F1 or CYP2A13 or CYP2A7 or CYP2A6 or CYP3A7-CYP3A51P

3. MAR00933, EC 1.14.14.1
   arachidonate + H+ + NADPH + O2 -> 9-HETE + H2O + NADP+  (cytosol)
   Genes: CYP3A43 or CYP2D6 or CYP3A5 or CYP2C18 or CYP2E1 or CYP2J2 or CYP19A1 or CYP1B1 or CYP2C9 or CYP2C8 or CYP1A1 or CYP1A2 or CYP4B1 or CYP2U1 or CYP3A4 or CYP3A7 or CYP2C19 or CYP2S1 or CYP4F11 or CYP4Z1 or CYP4F12 or CYP4X1 or CYP4F8 or CYP2B6 or CYP2F1 or CYP2A13 or CYP2A7 or CYP2A6 or CYP3A7-CYP3A51P

4. MAR00934, EC 1.14.14.1
   arachidonate + H+ + NADPH + O2 -> 10-HETE + H2O + NADP+  (cytosol)
   Genes: CYP3A43 or CYP2D6 or CYP3A5 or CYP2C18 or CYP2E1 or CYP2J2 or CYP19A1 or CYP1B1 or CYP2C9 or CYP2C8 or CYP1A1 or CYP1A2 or CYP4B1 or CYP2U1 or CYP3A4 or CYP3A7 or CYP2C19 or CYP2S1 or CYP4F11 or CYP4Z1 or CYP4F12 or CYP4X1 or CYP4F8 or CYP2B6 or CYP2F1 or CYP2A13 or CYP2A7 or CYP2A6 or CYP3A7-CYP3A51P

5. MAR00935, EC 1.14.14.1
   arachidonate + H+ + NADPH + O2 -> 11-HETE + H2O + NADP+  (cytosol)
   Genes: CYP3A43 or CYP2D6 or CYP3A5 or CYP2C18 or CYP2E1 or CYP2J2 or CYP19A1 or CYP1B1 or CYP2C9 or CYP2C8 or CYP1A1 or CYP1A2 or CYP4B1 or CYP2U1 or CYP3A4 or CYP3A7 or CYP2C19 or CYP2S1 or CYP4F11 or CYP4Z1 or CYP4F12 or CYP4X1 or CYP4F8 or CYP2B6 or CYP2F1 or CYP2A13 or CYP2A7 or CYP2A6 or CYP3A7-CYP3A51P

6. MAR00936, EC 1.14.14.1
   arachidonate + H+ + NADPH + O2 -> 13-HETE + H2O + NADP+  (cytosol)
   Genes: CYP3A43 or CYP2D6 or CYP3A5 or CYP2C18 or CYP2E1 or CYP2J2 or CYP19A1 or CYP1B1 or CYP2C9 or CYP2C8 or CYP1A1 or CYP1A2 or CYP4B1 or CYP2U1 or CYP3A4 or CYP3A7 or CYP2C19 or CYP2S1 or CYP4F11 or CYP4Z1 or CYP4F12 or CYP4X1 or CYP4F8 or CYP2B6 or CYP2F1 or CYP2A13 or CYP2A7 or CYP2A6 or CYP3A7-CYP3A51P

7. MAR00937, EC 1.14.14.1
   arachidonate + H+ + NADPH + O2 -> 16(R)-HETE + H2O + NADP+  (cytosol)
   Genes: CYP3A43 or CYP2D6 or CYP3A5 or CYP2C18 or CYP2E1 or CYP2J2 or CYP19A1 or CYP1B1 or CYP2C9 or CYP2C8 or CYP1A1 or CYP1A2 or CYP4B1 or CYP2U1 or CYP3A4 or CYP3A7 or CYP2C19 or CYP2S1 or CYP4F11 or CYP4Z1 or CYP4F12 or CYP4X1 or CYP4F8 or CYP2B6 or CYP2F1 or CYP2A13 or CYP2A7 or CYP2A6
   KEGG R07054; MetaNetX MNXR110764

8. MAR00938, EC 1.14.14.1
   arachidonate + H+ + NADPH + O2 -> 17-HETE + H2O + NADP+  (cytosol)
   Genes: CYP3A43 or CYP2D6 or CYP3A5 or CYP2C18 or CYP2E1 or CYP2J2 or CYP19A1 or CYP1B1 or CYP2C9 or CYP2C8 or CYP1A1 or CYP1A2 or CYP4B1 or CYP2U1 or CYP3A4 or CYP3A7 or CYP2C19 or CYP2S1 or CYP4F11 or CYP4Z1 or CYP4F12 or CYP4X1 or CYP4F8 or CYP2B6 or CYP2F1 or CYP2A13 or CYP2A7 or CYP2A6 or CYP3A7-CYP3A51P

9. MAR00939, EC 1.14.14.1
   arachidonate + H+ + NADPH + O2 -> 18-HETE + H2O + NADP+  (cytosol)
   Genes: CYP3A43 or CYP2D6 or CYP3A5 or CYP2C18 or CYP2E1 or CYP2J2 or CYP19A1 or CYP1B1 or CYP2C9 or CYP2C8 or CYP1A1 or CYP1A2 or CYP4B1 or CYP2U1 or CYP3A4 or CYP3A7 or CYP2C19 or CYP2S1 or CYP4F11 or CYP4Z1 or CYP4F12 or CYP4X1 or CYP4F8 or CYP2B6 or CYP2F1 or CYP2A13 or CYP2A7 or CYP2A6 or CYP3A7-CYP3A51P

10. MAR00940, EC 1.14.14.1
   arachidonate + H+ + NADPH + O2 -> 19(S)-HETE + H2O + NADP+  (cytosol)
   Genes: CYP3A43 or CYP2D6 or CYP3A5 or CYP2C18 or CYP2E1 or CYP2J2 or CYP19A1 or CYP1B1 or CYP2C9 or CYP2C8 or CYP1A1 or CYP1A2 or CYP4B1 or CYP2U1 or CYP3A4 or CYP3A7 or CYP2C19 or CYP2S1 or CYP4F11 or CYP4Z1 or CYP4F12 or CYP4X1 or CYP4F8 or CYP2B6 or CYP2F1 or CYP2A13 or CYP2A7 or CYP2A6
   KEGG R07046; MetaNetX MNXR110756

11. MAR00941, EC 1.14.15.3
   arachidonate + H+ + NADPH + O2 -> 20-hydroxy-arachidonate + H2O + NADP+  (cytosol)
   Genes: CYP4A22 or CYP4A11
   KEGG R07041; MetaNetX MNXR110751 Closed in the default model.

12. MAR00942, EC 1.14.14.1
   arachidonate + H+ + NADPH + O2 -> 5,6-EET + H2O + NADP+  (cytosol)
   Genes: CYP3A43 or CYP2D6 or CYP3A5 or CYP2C18 or CYP2E1 or CYP2J2 or CYP19A1 or CYP1B1 or CYP2C9 or CYP2C8 or CYP1A1 or CYP1A2 or CYP4B1 or CYP2U1 or CYP3A4 or CYP3A7 or CYP2C19 or CYP2S1 or CYP4F11 or CYP4Z1 or CYP4F12 or CYP4X1 or CYP4F8 or CYP2B6 or CYP2F1 or CYP2A13 or CYP2A7 or CYP2A6
   KEGG R07052; MetaNetX MNXR110762 Closed in the default model.

13. MAR00945, EC 3.3.2.9, 3.3.2.10
   5,6-EET + H2O -> 5,6-DHET  (cytosol)
   Genes: EPHX2 or EPHX1
   KEGG R07111; MetaNetX MNXR110819

14. MAR00943, EC 1.14.14.1
   arachidonate + FADH2 + O2 -> 5,6-EET + FAD + H2O  (cytosol)
   Genes: CYP3A43 or CYP2D6 or CYP3A5 or CYP2C18 or CYP2E1 or CYP2J2 or CYP19A1 or CYP1B1 or CYP2C9 or CYP2C8 or CYP1A1 or CYP1A2 or CYP4B1 or CYP2U1 or CYP3A4 or CYP3A7 or CYP2C19 or CYP2S1 or CYP4F11 or CYP4Z1 or CYP4F12 or CYP4X1 or CYP4F8 or CYP2B6 or CYP2F1 or CYP2A13 or CYP2A7 or CYP2A6 or CYP3A7-CYP3A51P
   Evidence: PMID 8651708
   MetaNetX MNXR103862

15. MAR00944, EC 1.14.14.1
   arachidonate + FADH2 + O2 -> 5,6-EET + FAD + H2O  (endoplasmic reticulum)
   Genes: CYP3A43 or CYP2D6 or CYP3A5 or CYP2C18 or CYP2E1 or CYP2J2 or CYP19A1 or CYP1B1 or CYP2C9 or CYP2C8 or CYP1A1 or CYP1A2 or CYP4B1 or CYP2U1 or CYP3A4 or CYP3A7 or CYP2C19 or CYP2S1 or CYP4F11 or CYP4Z1 or CYP4F12 or CYP4X1 or CYP4F8 or CYP2B6 or CYP2F1 or CYP2A13 or CYP2A7 or CYP2A6 or CYP3A7-CYP3A51P
   Evidence: PMID 8651708
   MetaNetX MNXR103862

16. MAR00946, EC 1.14.14.1
   arachidonate + H+ + NADPH + O2 -> 8,9-EET + H2O + NADP+  (cytosol)
   Genes: CYP3A43 or CYP2D6 or CYP3A5 or CYP2C18 or CYP2E1 or CYP2J2 or CYP19A1 or CYP1B1 or CYP2C9 or CYP2C8 or CYP1A1 or CYP1A2 or CYP4B1 or CYP2U1 or CYP3A4 or CYP3A7 or CYP2C19 or CYP2S1 or CYP4F11 or CYP4Z1 or CYP4F12 or CYP4X1 or CYP4F8 or CYP2B6 or CYP2F1 or CYP2A13 or CYP2A7 or CYP2A6
   KEGG R07051; MetaNetX MNXR110761 Closed in the default model.

17. MAR00949, EC 3.3.2.9, 3.3.2.10
   8,9-EET + H2O -> 8,9-DHET  (cytosol)
   Genes: EPHX2 or EPHX1
   KEGG R07110; MetaNetX MNXR110818

18. MAR00947, EC 1.14.14.1
   arachidonate + FADH2 + O2 -> 8,9-EET + FAD + H2O  (cytosol)
   Genes: CYP3A43 or CYP2D6 or CYP3A5 or CYP2C18 or CYP2E1 or CYP2J2 or CYP19A1 or CYP1B1 or CYP2C9 or CYP2C8 or CYP1A1 or CYP1A2 or CYP4B1 or CYP2U1 or CYP3A4 or CYP3A7 or CYP2C19 or CYP2S1 or CYP4F11 or CYP4Z1 or CYP4F12 or CYP4X1 or CYP4F8 or CYP2B6 or CYP2F1 or CYP2A13 or CYP2A7 or CYP2A6 or CYP3A7-CYP3A51P
   Evidence: PMID 8651708
   MetaNetX MNXR103864

19. MAR00948, EC 1.14.14.1
   arachidonate + FADH2 + O2 -> 8,9-EET + FAD + H2O  (endoplasmic reticulum)
   Genes: CYP3A43 or CYP2D6 or CYP3A5 or CYP2C18 or CYP2E1 or CYP2J2 or CYP19A1 or CYP1B1 or CYP2C9 or CYP2C8 or CYP1A1 or CYP1A2 or CYP4B1 or CYP2U1 or CYP3A4 or CYP3A7 or CYP2C19 or CYP2S1 or CYP4F11 or CYP4Z1 or CYP4F12 or CYP4X1 or CYP4F8 or CYP2B6 or CYP2F1 or CYP2A13 or CYP2A7 or CYP2A6 or CYP3A7-CYP3A51P
   Evidence: PMID 8651708
   MetaNetX MNXR103864

20. MAR00950, EC 1.14.14.1
   arachidonate + H+ + NADPH + O2 -> 11,12-EET + H2O + NADP+  (cytosol)
   Genes: CYP3A43 or CYP2D6 or CYP3A5 or CYP2C18 or CYP2E1 or CYP2J2 or CYP19A1 or CYP1B1 or CYP2C9 or CYP2C8 or CYP1A1 or CYP1A2 or CYP4B1 or CYP2U1 or CYP3A4 or CYP3A7 or CYP2C19 or CYP2S1 or CYP4F11 or CYP4Z1 or CYP4F12 or CYP4X1 or CYP4F8 or CYP2B6 or CYP2F1 or CYP2A13 or CYP2A7 or CYP2A6
   KEGG R07050; MetaNetX MNXR110760 Closed in the default model.

21. MAR00953, EC 3.3.2.9, 3.3.2.10
   11,12-EET + H2O -> 11,12-DHET  (cytosol)
   Genes: EPHX2 or EPHX1
   KEGG R07109; MetaNetX MNXR110817

22. MAR01065, EC 1.1.1.35, 1.3.3.6, 2.3.1.154, 2.3.1.16, 3.1.2.2, 4.2.1.17, 5.1.99.4, 6.2.1.-
   11,12-EET + ATP + CoA + 2 H2O + NAD+ + O2 -> 9,10-epoxy-(6Z,12Z)-octadecadienoic acid + acetyl-CoA + AMP + H2O2 + NADH + PPi  (cytosol)
   Genes: ACAA1 or HSD17B10 or HADHA or ACOX3 or ACOT7 or ACOT8 or ACOT2 or ECHS1 or SLC27A1 or HSD17B4 or BAAT or HADHB or HADH or SLC27A2 or SLC27A3 or AASDH or ACOX1 or ACSF2 or SLC27A4 or ACAA2 or ACSF3 or ACOT4 or ACOT1 or AMACR

23. MAR01066, EC 1.1.1.35, 1.3.3.6, 2.3.1.154, 2.3.1.16, 3.1.2.2, 4.2.1.17, 5.1.99.4, 6.2.1.-
   9,10-epoxy-(6Z,12Z)-octadecadienoic acid + ATP + CoA + 2 H2O + NAD+ + O2 -> 7,8-epoxy-(4Z,10Z)-hexadecadienoic acid + acetyl-CoA + AMP + 2 H+ + H2O2 + NADH + PPi  (cytosol)
   Genes: ACAA1 or HSD17B10 or HADHA or ACOX3 or ACOT7 or ACOT8 or ACOT2 or ECHS1 or SLC27A1 or HSD17B4 or BAAT or HADHB or HADH or SLC27A2 or SLC27A3 or AASDH or ACOX1 or ACSF2 or SLC27A4 or ACAA2 or ACSF3 or ACOT4 or ACOT1 or AMACR

24. MAR01067, EC 1.1.1.35, 1.3.3.6, 2.3.1.154, 2.3.1.16, 3.1.2.2, 4.2.1.17, 5.1.99.4, 6.2.1.-
   7,8-epoxy-(4Z,10Z)-hexadecadienoic acid + ATP + CoA + 2 H2O + NAD+ + O2 -> 5,6-epoxy-(8Z)-tetradecenoic acid + acetyl-CoA + AMP + H2O2 + NADH + PPi  (cytosol)
   Genes: ACAA1 or HSD17B10 or HADHA or ACOX3 or ACOT7 or ACOT8 or ACOT2 or ECHS1 or SLC27A1 or HSD17B4 or BAAT or HADHB or HADH or SLC27A2 or SLC27A3 or AASDH or ACOX1 or ACSF2 or SLC27A4 or ACAA2 or ACSF3 or ACOT4 or ACOT1 or AMACR

25. MAR00951, EC 1.14.14.1
   arachidonate + FADH2 + O2 -> 11,12-EET + FAD + H2O  (cytosol)
   Genes: CYP3A43 or CYP2D6 or CYP3A5 or CYP2C18 or CYP2E1 or CYP2J2 or CYP19A1 or CYP1B1 or CYP2C9 or CYP2C8 or CYP1A1 or CYP1A2 or CYP4B1 or CYP2U1 or CYP3A4 or CYP3A7 or CYP2C19 or CYP2S1 or CYP4F11 or CYP4Z1 or CYP4F12 or CYP4X1 or CYP4F8 or CYP2B6 or CYP2F1 or CYP2A13 or CYP2A7 or CYP2A6 or CYP3A7-CYP3A51P
   Evidence: PMID 8651708
   MetaNetX MNXR103863

26. MAR00954, EC 1.14.14.1
   arachidonate + H+ + NADPH + O2 -> 14,15-EET + H2O + NADP+  (cytosol)
   Genes: CYP3A43 or CYP2D6 or CYP3A5 or CYP2C18 or CYP2E1 or CYP2J2 or CYP19A1 or CYP1B1 or CYP2C9 or CYP2C8 or CYP1A1 or CYP1A2 or CYP4B1 or CYP2U1 or CYP3A4 or CYP3A7 or CYP2C19 or CYP2S1 or CYP4F11 or CYP4Z1 or CYP4F12 or CYP4X1 or CYP4F8 or CYP2B6 or CYP2F1 or CYP2A13 or CYP2A7 or CYP2A6
   KEGG R07048; MetaNetX MNXR110758 Closed in the default model.

27. MAR00957, EC 3.3.2.9, 3.3.2.10
   14,15-EET + H2O -> 14,15-DHET  (cytosol)
   Genes: EPHX2 or EPHX1
   KEGG R07108; MetaNetX MNXR110816

28. MAR01068, EC 1.1.1.35, 1.3.3.6, 2.3.1.154, 2.3.1.16, 3.1.2.2, 4.2.1.17, 5.1.99.4, 6.2.1.-
   14,15-EET + ATP + CoA + 2 H2O + NAD+ + O2 -> 12,13-epoxy-(6Z,9Z)-octadecadienoic acid + acetyl-CoA + AMP + H2O2 + NADH + PPi  (cytosol)
   Genes: ACAA1 or HSD17B10 or HADHA or ACOX3 or ACOT7 or ACOT8 or ACOT2 or ECHS1 or SLC27A1 or HSD17B4 or BAAT or HADHB or HADH or SLC27A2 or SLC27A3 or AASDH or ACOX1 or ACSF2 or SLC27A4 or ACAA2 or ACSF3 or ACOT4 or ACOT1 or AMACR

29. MAR01069, EC 1.1.1.35, 1.3.3.6, 2.3.1.154, 2.3.1.16, 3.1.2.2, 4.2.1.17, 5.1.99.4, 6.2.1.-
   12,13-epoxy-(6Z,9Z)-octadecadienoic acid + ATP + CoA + 2 H2O + NAD+ + O2 -> 10,11-epoxy-(4Z,7Z)-hexadecadienoic acid + acetyl-CoA + AMP + 2 H+ + H2O2 + NADH + PPi  (cytosol)
   Genes: ACAA1 or HSD17B10 or HADHA or ACOX3 or ACOT7 or ACOT8 or ACOT2 or ECHS1 or SLC27A1 or HSD17B4 or BAAT or HADHB or HADH or SLC27A2 or SLC27A3 or AASDH or ACOX1 or ACSF2 or SLC27A4 or ACAA2 or ACSF3 or ACOT4 or ACOT1 or AMACR

30. MAR01070, EC 1.1.1.35, 1.3.3.6, 2.3.1.154, 2.3.1.16, 3.1.2.2, 4.2.1.17, 5.1.99.4, 6.2.1.-
   10,11-epoxy-(4Z,7Z)-hexadecadienoic acid + ATP + CoA + H+ + 2 H2O + NAD+ + O2 -> 8,9-epoxy-(5Z)-tetradecenoic acid + acetyl-CoA + AMP + H2O2 + NADH + PPi  (cytosol)
   Genes: ACAA1 or HSD17B10 or HADHA or ACOX3 or ACOT7 or ACOT8 or ACOT2 or ECHS1 or SLC27A1 or HSD17B4 or BAAT or HADHB or HADH or SLC27A2 or SLC27A3 or AASDH or ACOX1 or ACSF2 or SLC27A4 or ACAA2 or ACSF3 or ACOT4 or ACOT1 or AMACR

31. MAR00955, EC 1.14.14.1
   arachidonate + FADH2 + O2 -> 14,15-EET + FAD + H2O  (cytosol)
   Genes: CYP3A43 or CYP2D6 or CYP3A5 or CYP2C18 or CYP2E1 or CYP2J2 or CYP19A1 or CYP1B1 or CYP2C9 or CYP2C8 or CYP1A1 or CYP1A2 or CYP4B1 or CYP2U1 or CYP3A4 or CYP3A7 or CYP2C19 or CYP2S1 or CYP4F11 or CYP4Z1 or CYP4F12 or CYP4X1 or CYP4F8 or CYP2B6 or CYP2F1 or CYP2A13 or CYP2A7 or CYP2A6 or CYP3A7-CYP3A51P
   Evidence: PMID 8651708
   MetaNetX MNXR103865

32. MAR00956, EC 1.14.14.1
   arachidonate + FADH2 + O2 -> 14,15-EET + FAD + H2O  (endoplasmic reticulum)
   Genes: CYP3A43 or CYP2D6 or CYP3A5 or CYP2C18 or CYP2E1 or CYP2J2 or CYP19A1 or CYP1B1 or CYP2C9 or CYP2C8 or CYP1A1 or CYP1A2 or CYP4B1 or CYP2U1 or CYP3A4 or CYP3A7 or CYP2C19 or CYP2S1 or CYP4F11 or CYP4Z1 or CYP4F12 or CYP4X1 or CYP4F8 or CYP2B6 or CYP2F1 or CYP2A13 or CYP2A7 or CYP2A6 or CYP3A7-CYP3A51P
   Evidence: PMID 8651708
   MetaNetX MNXR103865

33. MAR00958, EC 1.13.11.34
   arachidonate + O2 -> 5(S)-HPETE  (cytosol)
   Genes: ALOX5
   Evidence: PMID 3118366, 3164719, 3006030
   KEGG R01595; MetaNetX MNXR124874

34. MAR00959, EC 1.13.11.34
   5(S)-HPETE -> H2O + leukotriene A4  (cytosol)
   Genes: ALOX5
   Evidence: PMID 3164719, 3118366, 3006030
   KEGG R03058; MetaNetX MNXR107920

35. MAR00960, EC 1.11.1.9
   5(S)-HPETE + 2 GSH -> 5(S)-HETE + GSSG + H2O  (cytosol)
   Genes: GPX7 or PRDX6 or GPX8 or GPX4 or GPX2 or GPX6 or GPX3 or GPX5 or GPX1
   KEGG R07034; MetaNetX MNXR110745 Closed in the default model.

36. MAR00961, EC 1.13.11.31
   5(S)-HETE + 2 H+ + O2 -> H2O + leukotriene B4  (cytosol)
   Genes: ALOX12
   Evidence: PMID 1326548, 7929234
   MetaNetX MNXR103948

37. Carbonyl Reductase (NADPH) (MAR03886), EC 1.1.1.184
   leukotriene B4 + NADP+ <-> 5-oxo-12-HETE + H+ + NADPH  (cytosol)
   Genes: CBR1 or CBR3
   Evidence: PMID 1326548, 7929234
   MetaNetX MNXR103916

38. MAR00979
   5-oxo-12-HETE <-> 5-oxo-6-trans-LTB4  (cytosol)
   Evidence: PMID 1326548, 7929234
   MetaNetX MNXR103915

39. MAR00980, EC 1.1.1.184
   5,12-DiHETE + NADP+ <-> 5-oxo-12-HETE + H+ + NADPH  (cytosol)
   Genes: DHRS4 or CBR1 or CBR3
   Evidence: PMID 7929234, 1326548
   MetaNetX MNXR103916

40. Leukotriene-B4 20-Monooxygenase (MAR03909), EC 1.14.13.30
   H+ + leukotriene B4 + NADPH + O2 -> 5,12,20-TriHETE + H2O + NADP+  (cytosol)
   Evidence: PMID 10224163, 2377602, 9837935
   MetaNetX MNXR103940 Closed in the default model.

41. MAR00969, EC 1.14.13.30
   5(S)-HETE + H+ + NADPH + O2 -> 20-hydroxy-5S-HETE + H2O + NADP+  (cytosol)
   Genes: CYP4F11 or CYP4F22 or CYP4F2 or CYP4F8 or CYP4F3
   Evidence: PMID 7929234, 1326548
   MetaNetX MNXR103917

42. MAR00971, EC 1.13.11.34
   5(S)-HETE + 2 H+ + O2 -> 5,15-DiHETE + H2O  (cytosol)
   Genes: ALOX5
   Evidence: PMID 1326548, 7929234
   MetaNetX MNXR103918

43. MAR00973, EC 1.1.1.184
   5(S)-HETE + NADP+ <-> 5-oxo-ETE + H+ + NADPH  (cytosol)
   Genes: DHRS4 or CBR1 or CBR3
   Evidence: PMID 1326548, 7929234
   MetaNetX MNXR103919

44. MAR00976, EC 1.13.11.31
   5-oxo-ETE + 2 H+ + O2 -> 5-oxo-12-HETE + H2O  (cytosol)
   Genes: ALOX12
   Evidence: PMID 7929234, 1326548
   MetaNetX MNXR103949 Closed in the default model.

45. Arachidonate 12-Lipoxygenase (MAR03932), EC 1.13.11.31
   2 5-oxo-ETE + O2 -> 2 5-oxo-12-HETE  (cytosol)
   Genes: ALOX12
   Evidence: PMID 1326548, 7929234
   MetaNetX MNXR103949

46. MAR00963, EC 1.11.1.9
   5(S)-HPETE + 2 GSH -> 5(S)-HETE + GSSG + H2O  (mitochondria)
   Genes: GPX7 or PRDX6 or GPX8 or GPX4 or GPX2 or GPX6 or GPX3 or GPX5 or GPX1
   KEGG R07034; MetaNetX MNXR110745

47. MAR00964, EC 1.13.11.31
   5(S)-HETE + 2 H+ + O2 -> H2O + leukotriene B4  (mitochondria)
   Genes: ALOX12
   Evidence: PMID 1326548, 7929234
   MetaNetX MNXR103948 Closed in the default model.

48. Carbonyl Reductase (NADPH) (MAR03887), EC 1.1.1.184
   leukotriene B4 + NADP+ <-> H+ + NADPH + 5-oxo-12-HETE  (mitochondria)
   Genes: DHRS4
   Evidence: PMID 1326548, 7929234
   MetaNetX MNXR103916

49. Carbonyl Reductase (NADPH) (MAR03894), EC 1.1.1.184
   5(S)-HETE + NADP+ <-> H+ + NADPH + 5-oxo-ETE  (mitochondria)
   Genes: DHRS4
   Evidence: PMID 1326548, 7929234
   MetaNetX MNXR103919

50. Arachidonate 12-Lipoxygenase (MAR03934), EC 1.13.11.31
   O2 + 2 5-oxo-ETE -> 2 5-oxo-12-HETE  (mitochondria)
   Evidence: PMID 1326548, 7929234
   MetaNetX MNXR103949

51. MAR00967, EC 1.13.11.31
   5(S)-HETE + 2 H+ + O2 -> H2O + leukotriene B4  (endoplasmic reticulum)
   Genes: ALOX12
   Evidence: PMID 1326548, 7929234
   MetaNetX MNXR103948 Closed in the default model.

52. MAR00981, EC 1.14.13.30
   5,12-DiHETE + H+ + NADPH + O2 -> 5,12,20-TriHETE + H2O + NADP+  (cytosol)
   Genes: CYP4F11 or CYP4F22 or CYP4F2 or CYP4F8 or CYP4F3
   Evidence: PMID 9837935, 2377602, 10224163
   MetaNetX MNXR103940

53. MAR00983, EC 1.13.11.33
   arachidonate + O2 -> 15(S)-HPETE  (cytosol)
   Genes: ALOX15 or ALOX15B
   KEGG R01593; MetaNetX MNXR107075

54. MAR00991, EC 1.14.14.1
   15(S)-HPETE <-> 15H-11,12-EETA  (cytosol)
   Genes: CYP3A43 or CYP2D6 or CYP3A5 or CYP2C18 or CYP2E1 or CYP2J2 or CYP19A1 or CYP1B1 or CYP2C9 or CYP2C8 or CYP1A1 or CYP1A2 or CYP4B1 or CYP2U1 or CYP3A4 or CYP3A7 or CYP2C19 or CYP2S1 or CYP4F11 or CYP4Z1 or CYP4F12 or CYP4X1 or CYP4F8 or CYP2B6 or CYP2F1 or CYP2A13 or CYP2A7 or CYP2A6
   KEGG R07042; MetaNetX MNXR110752

55. MAR00992, EC 1.14.14.1
   11,12,15-THETA <-> 15H-11,12-EETA + H2O  (cytosol)
   Genes: CYP3A43 or CYP2D6 or CYP3A5 or CYP2C18 or CYP2E1 or CYP2J2 or CYP19A1 or CYP1B1 or CYP2C9 or CYP2C8 or CYP1A1 or CYP1A2 or CYP4B1 or CYP2U1 or CYP3A4 or CYP3A7 or CYP2C19 or CYP2S1 or CYP4F11 or CYP4Z1 or CYP4F12 or CYP4X1 or CYP4F8 or CYP2B6 or CYP2F1 or CYP2A13 or CYP2A7 or CYP2A6
   KEGG R07044; MetaNetX MNXR110754

56. MAR00993, EC 1.14.14.1
   11h-14,15-EETA <-> 15(S)-HPETE  (cytosol)
   Genes: CYP3A43 or CYP2D6 or CYP3A5 or CYP2C18 or CYP2E1 or CYP2J2 or CYP19A1 or CYP1B1 or CYP2C9 or CYP2C8 or CYP1A1 or CYP1A2 or CYP4B1 or CYP2U1 or CYP3A4 or CYP3A7 or CYP2C19 or CYP2S1 or CYP4F11 or CYP4Z1 or CYP4F12 or CYP4X1 or CYP4F8 or CYP2B6 or CYP2F1 or CYP2A13 or CYP2A7 or CYP2A6
   KEGG R07043; MetaNetX MNXR110753

57. MAR01010, EC 1.13.11.31
   14,15-DiHETE <-> 15(S)-HPETE  (cytosol)
   Genes: ALOX12
   Evidence: PMID 10224163
   KEGG R07043; MetaNetX MNXR103778

58. MAR01015, EC 1.13.11.34
   15(S)-HPETE + O2 -> 5,6-epoxytetraene + H2O2  (cytosol)
   Genes: ALOX5
   Evidence: PMID 9870464, 11323741
   MetaNetX MNXR103777 Closed in the default model.

59. MAR01020, EC 3.3.2.9, 3.3.2.10
   5,6-epoxytetraene + H2O -> lipoxin B4  (cytosol)
   Genes: EPHX2 or EPHX1
   Evidence: PMID 11323741, 9870464
   KEGG R07032; MetaNetX MNXR103779, MNXR110744 Closed in the default model.

60. MAR01025, EC 3.3.2.9, 3.3.2.10
   5,6-epoxytetraene + H2O -> lipoxin A4  (cytosol)
   Genes: EPHX2 or EPHX1
   Evidence: PMID 9870464, 11323741
   KEGG R07031; MetaNetX MNXR103780, MNXR110743 Closed in the default model.

61. MAR00985, EC 1.13.11.33
   arachidonate + O2 -> 15(S)-HPETE  (nucleus)
   Genes: ALOX15 or ALOX15B
   KEGG R01593

62. MAR01011, EC 1.13.11.31
   14,15-DiHETE <-> 15(S)-HPETE  (nucleus)
   Genes: ALOX12
   Evidence: PMID 10224163
   KEGG R07043; MetaNetX MNXR103778

63. MAR01016, EC 1.13.11.34
   15(S)-HPETE + O2 -> 5,6-epoxytetraene + H2O2  (nucleus)
   Genes: ALOX5
   Evidence: PMID 9870464, 11323741
   MetaNetX MNXR103777 Closed in the default model.

64. MAR01021, EC 3.3.2.9, 3.3.2.10
   5,6-epoxytetraene + H2O <-> lipoxin B4  (nucleus)
   Genes: EPHX2 or EPHX1
   Evidence: PMID 11323741, 9870464
   KEGG R07032; MetaNetX MNXR103779, MNXR110744

65. MAR01026, EC 3.3.2.9, 3.3.2.10
   5,6-epoxytetraene + H2O <-> lipoxin A4  (nucleus)
   Genes: EPHX2 or EPHX1
   Evidence: PMID 9870464, 11323741
   KEGG R07031; MetaNetX MNXR110743

66. MAR00986, EC 1.13.11.33
   arachidonate + O2 -> 15(S)-HPETE  (endoplasmic reticulum)
   Genes: ALOX15 or ALOX15B
   KEGG R01593

67. MAR01017, EC 1.13.11.34
   15(S)-HPETE + O2 -> 5,6-epoxytetraene + H2O2  (endoplasmic reticulum)
   Genes: ALOX5
   Evidence: PMID 9870464, 11323741
   MetaNetX MNXR103777

68. MAR01022, EC 3.3.2.9, 3.3.2.10
   5,6-epoxytetraene + H2O <-> lipoxin B4  (endoplasmic reticulum)
   Genes: EPHX2 or EPHX1
   Evidence: PMID 11323741, 9870464
   KEGG R07032; MetaNetX MNXR103779, MNXR110744

69. MAR01027, EC 3.3.2.9, 3.3.2.10
   5,6-epoxytetraene + H2O <-> lipoxin A4  (endoplasmic reticulum)
   Genes: EPHX2 or EPHX1
   Evidence: PMID 9870464, 11323741
   KEGG R07031; MetaNetX MNXR103780, MNXR110743

70. MAR00994, EC 1.14.14.1
   11,14,15-THETA <-> 11h-14,15-EETA + H2O  (cytosol)
   Genes: CYP3A43 or CYP2D6 or CYP3A5 or CYP2C18 or CYP2E1 or CYP2J2 or CYP19A1 or CYP1B1 or CYP2C9 or CYP2C8 or CYP1A1 or CYP1A2 or CYP4B1 or CYP2U1 or CYP3A4 or CYP3A7 or CYP2C19 or CYP2S1 or CYP4F11 or CYP4Z1 or CYP4F12 or CYP4X1 or CYP4F8 or CYP2B6 or CYP2F1 or CYP2A13 or CYP2A7 or CYP2A6
   KEGG R07045; MetaNetX MNXR110755

71. MAR00995, EC 1.14.99.1
   arachidonate + H+ + NADPH + O2 -> 15(R)-HETE + H2O + NADP+  (cytosol)
   Genes: PTGS2 or PTGS1

72. MAR00998, EC 1.13.11.34
   15(R)-HETE + O2 -> (5S,6S)-epoxy-(15R)-hydroxy-ETE + H2O  (cytosol)
   Genes: ALOX5
   Evidence: PMID 11323741, 11323741, 9870464
   MetaNetX MNXR103597

73. MAR01002, EC 3.3.2.9, 3.3.2.10
   (5S,6S)-epoxy-(15R)-hydroxy-ETE + H2O <-> 15-epi-lipoxin A4  (cytosol)
   Genes: EPHX2 or EPHX1
   Evidence: PMID 11323741, 9870464, 11323741
   MetaNetX MNXR103586

74. MAR01006, EC 3.3.2.9, 3.3.2.10
   (5S,6S)-epoxy-(15R)-hydroxy-ETE + H2O <-> 15-epi-lipoxin B4  (cytosol)
   Genes: EPHX2 or EPHX1
   Evidence: PMID 11323741, 11323741, 9870464
   MetaNetX MNXR103588

75. MAR00997, EC 1.14.99.1
   arachidonate + H+ + NADPH + O2 -> 15(R)-HETE + H2O + NADP+  (endoplasmic reticulum)
   Genes: PTGS2 or PTGS1

76. MAR01000, EC 1.13.11.34
   15(R)-HETE + O2 -> (5S,6S)-epoxy-(15R)-hydroxy-ETE + H2O  (endoplasmic reticulum)
   Genes: ALOX5
   Evidence: PMID 11323741, 11323741, 9870464
   MetaNetX MNXR103597

77. MAR01004, EC 3.3.2.9, 3.3.2.10
   (5S,6S)-epoxy-(15R)-hydroxy-ETE + H2O <-> 15-epi-lipoxin A4  (endoplasmic reticulum)
   Genes: EPHX2 or EPHX1
   Evidence: PMID 11323741, 9870464, 11323741
   MetaNetX MNXR103586

78. MAR01008, EC 3.3.2.9, 3.3.2.10
   (5S,6S)-epoxy-(15R)-hydroxy-ETE + H2O <-> 15-epi-lipoxin B4  (endoplasmic reticulum)
   Genes: EPHX2 or EPHX1
   Evidence: PMID 11323741, 11323741, 9870464
   MetaNetX MNXR103588

79. MAR01013, EC 1.13.11.34
   14,15-DiHETE + 2 H+ + O2 -> H2O + lipoxin B4  (cytosol)
   Genes: ALOX5
   Evidence: PMID 9870464, 11323741
   MetaNetX MNXR103782 Closed in the default model.

80. MAR01014, EC 1.13.11.34
   14,15-DiHETE + 2 H+ + O2 -> H2O + lipoxin B4  (nucleus)
   Genes: ALOX5
   Evidence: PMID 9870464, 11323741
   MetaNetX MNXR103782

81. MAR01029, EC 1.13.11.31
   arachidonate + O2 -> 12(S)-HPETE  (cytosol)
   Genes: ALOX12
   KEGG R01596; MetaNetX MNXR107078

82. MAR01037, EC 1.13.11.31
   12(S)-HPETE + 2 GSH -> 12(S)-HETE + GSSG + H2O  (cytosol)
   Genes: ALOX12

83. MAR01040
   12(S)-HETE + NADP+ -> 12-oxoETE + H+ + NADPH  (cytosol)

84. MAR01071, EC 1.14.13.30
   12(S)-HETE + H+ + NADPH + O2 -> 12,20-diHETE + H2O + NADP+  (cytosol)
   Genes: CYP4F11 or CYP4F22 or CYP4F2 or CYP4F8 or CYP4F3
   Evidence: PMID 3040745
   MetaNetX MNXR103946

85. MAR01073, EC 1.13.11.31
   12(S)-HETE + 2 H+ + O2 -> 11,12-dihydroxy-(5E,7E,9E,14Z)-eicosatetraenoate + H2O  (cytosol)
   Genes: ALOX12

86. MAR01074, EC 1.3.1.-
   12(S)-HETE + H+ + NADH <-> 12-hetre + NAD+  (cytosol)
   Genes: PTGR1 or HSD17B12 or TECRL

87. MAR01075, EC 1.13.11.34
   12(S)-HETE + 2 H+ + O2 -> H2O + leukotriene B4  (cytosol)
   Genes: ALOX5
   Evidence: PMID 9837935, 2377602, 10224163
   MetaNetX MNXR103939 Closed in the default model.

88. MAR01041, EC 5.4.4.-
   12(S)-HPETE <-> hepoxilin B3  (cytosol)
   KEGG R07040; MetaNetX MNXR110750

89. MAR01042
   H2O + hepoxilin B3 <-> trioxilin B3  (cytosol)
   KEGG R07037; MetaNetX MNXR110747

90. MAR01043, EC 1.11.1.9
   12(S)-HPETE <-> hepoxilin A3  (cytosol)
   Genes: GPX7 or PRDX6 or GPX8 or GPX4 or GPX2 or GPX6 or GPX3 or GPX5 or GPX1
   Evidence: PMID 9837935, 3942774, 2377602, 10224163
   KEGG R07039; MetaNetX MNXR103944, MNXR110749

91. MAR01050, EC 2.5.1.18
   GSH + hepoxilin A3 <-> hepoxilin A3-c  (cytosol)
   Genes: MGST1 or GSTO2 or GSTP1 or MGST2 or GSTT2 or GSTZ1 or GSTT2B or GSTM1 or GSTM5 or GSTM3 or MGST3 or PTGES or GSTO1 or HPGDS or GSTM4 or GSTA4 or GSTA3 or GSTA5 or GSTK1 or GSTM2 or GSTA1 or GSTA2
   Evidence: PMID 9755286
   MetaNetX MNXR103945

92. MAR01055, EC 3.3.2.9, 3.3.2.10
   H2O + hepoxilin A3 <-> trioxilin A3  (cytosol)
   Genes: EPHX2 or EPHX1
   Evidence: PMID 3942774
   MetaNetX MNXR103943

93. MAR01059, EC 1.14.13.30
   H+ + hepoxilin A3 + NADPH + O2 -> 20-OH-hepoxilin A3 + H2O + NADP+  (cytosol)
   Genes: CYP4F11 or CYP4F22 or CYP4F2 or CYP4F8 or CYP4F3
   Evidence: PMID 9837935, 2377602, 10224163
   MetaNetX MNXR103942

94. MAR01030, EC 1.13.11.31
   arachidonate + O2 -> 12(S)-HPETE  (extracellular)
   Genes: ALOX12
   KEGG R01596; MetaNetX MNXR107078 Closed in the default model.

95. MAR01045, EC 1.11.1.9
   12(S)-HPETE <-> hepoxilin A3  (extracellular)
   Genes: GPX7 or PRDX6 or GPX8 or GPX4 or GPX2 or GPX6 or GPX3 or GPX5 or GPX1
   Evidence: PMID 9837935, 3942774, 2377602, 10224163
   KEGG R07039; MetaNetX MNXR103944

96. MAR01033, EC 1.13.11.31
   arachidonate + O2 -> 12(S)-HPETE  (endoplasmic reticulum)
   Genes: ALOX12
   KEGG R01596; MetaNetX MNXR107078

97. MAR01039, EC 1.13.11.31
   12(S)-HPETE + 2 GSH -> 12(S)-HETE + GSSG + H2O  (endoplasmic reticulum)
   Genes: ALOX12

98. MAR01072, EC 1.14.13.30
   12(S)-HETE + H+ + NADPH + O2 -> 12,20-diHETE + H2O + NADP+  (endoplasmic reticulum)
   Genes: CYP4F11 or CYP4F22 or CYP4F2 or CYP4F8 or CYP4F3
   Evidence: PMID 3040745
   MetaNetX MNXR103946

99. MAR01077, EC 1.13.11.34
   12(S)-HETE + 2 H+ + O2 -> H2O + leukotriene B4  (endoplasmic reticulum)
   Genes: ALOX5
   Evidence: PMID 9837935, 2377602, 10224163
   MetaNetX MNXR103939 Closed in the default model.

100. MAR01049, EC 1.11.1.9
   12(S)-HPETE <-> hepoxilin A3  (endoplasmic reticulum)
   Genes: GPX7 or PRDX6 or GPX8 or GPX4 or GPX2 or GPX6 or GPX3 or GPX5 or GPX1
   Evidence: PMID 9837935, 3942774, 2377602, 10224163
   KEGG R07039; MetaNetX MNXR103944

101. MAR01057, EC 3.3.2.9, 3.3.2.10
   H2O + hepoxilin A3 <-> trioxilin A3  (endoplasmic reticulum)
   Genes: EPHX2 or EPHX1
   Evidence: PMID 3942774
   MetaNetX MNXR103943

102. MAR01061, EC 1.14.13.30
   H+ + hepoxilin A3 + NADPH + O2 -> 20-OH-hepoxilin A3 + H2O + NADP+  (endoplasmic reticulum)
   Genes: CYP4F11 or CYP4F22 or CYP4F2 or CYP4F8 or CYP4F3
   Evidence: PMID 9837935, 2377602, 10224163
   MetaNetX MNXR103942

103. MAR01062, EC 1.13.11.31
   arachidonate + O2 -> 8(S)-HPETE  (cytosol)
   Genes: ALOX12
   KEGG R07053; MetaNetX MNXR110763

104. MAR01063, EC 1.13.11.31
   8(S)-HPETE + 2 GSH -> 8(S)-HETE + GSSG + H2O  (cytosol)
   Genes: ALOX12

105. MAR01064, EC 1.13.11.31
   arachidonate + O2 -> (11R)-HPETE  (cytosol)
   Genes: ALOX12
   KEGG R07047; MetaNetX MNXR110757

106. MAR03015, EC 3.1.2.2, 3.1.2.22
   arachidonyl-CoA + H2O -> arachidonate + CoA + H+  (peroxisome)
   Genes: ACOT7 or ACOT2 or PPT1 or BAAT or ACOT4 or ACOT1 or ACOT6 or PPT2 or EGFL8
   Evidence: PMID 10092594, 6151837
   KEGG R08183; MetaNetX MNXR105320, MNXR99131 Closed in the default model.

107. MAR00987, EC 1.13.11.33
   arachidonate + O2 -> 15(S)-HPETE  (peroxisome)
   Genes: ALOX15 or ALOX15B
   KEGG R01593

108. MAR01018, EC 1.13.11.34
   15(S)-HPETE + O2 -> 5,6-epoxytetraene + H2O2  (peroxisome)
   Genes: ALOX5
   Evidence: PMID 9870464, 11323741
   MetaNetX MNXR103777

109. MAR01023, EC 3.3.2.9, 3.3.2.10
   5,6-epoxytetraene + H2O <-> lipoxin B4  (peroxisome)
   Genes: EPHX2 or EPHX1
   Evidence: PMID 11323741, 9870464
   KEGG R07032; MetaNetX MNXR103779, MNXR110744

110. MAR01028, EC 3.3.2.9, 3.3.2.10
   5,6-epoxytetraene + H2O <-> lipoxin A4  (peroxisome)
   Genes: EPHX2 or EPHX1
   Evidence: PMID 9870464, 11323741
   KEGG R07031; MetaNetX MNXR103780, MNXR110743

111. MAR00996, EC 1.14.99.1
   arachidonate + H+ + NADPH + O2 -> 15(R)-HETE + H2O + NADP+  (peroxisome)
   Genes: PTGS2 or PTGS1

112. MAR00999, EC 1.13.11.34
   15(R)-HETE + O2 -> (5S,6S)-epoxy-(15R)-hydroxy-ETE + H2O  (peroxisome)
   Genes: ALOX5
   Evidence: PMID 11323741, 11323741, 9870464
   MetaNetX MNXR103597

113. MAR01003, EC 3.3.2.9, 3.3.2.10
   (5S,6S)-epoxy-(15R)-hydroxy-ETE + H2O <-> 15-epi-lipoxin A4  (peroxisome)
   Genes: EPHX2 or EPHX1
   Evidence: PMID 11323741, 9870464, 11323741
   MetaNetX MNXR103586

114. MAR01007, EC 3.3.2.9, 3.3.2.10
   (5S,6S)-epoxy-(15R)-hydroxy-ETE + H2O <-> 15-epi-lipoxin B4  (peroxisome)
   Genes: EPHX2 or EPHX1
   Evidence: PMID 11323741, 11323741, 9870464
   MetaNetX MNXR103588

115. MAR01034, EC 1.13.11.31
   arachidonate + O2 -> 12(S)-HPETE  (peroxisome)
   Genes: ALOX12
   KEGG R01596; MetaNetX MNXR107078

116. MAR01048, EC 1.11.1.9
   12(S)-HPETE <-> hepoxilin A3  (peroxisome)
   Genes: GPX7 or PRDX6 or GPX8 or GPX4 or GPX2 or GPX6 or GPX3 or GPX5 or GPX1
   Evidence: PMID 9837935, 3942774, 2377602, 10224163
   KEGG R07039; MetaNetX MNXR103944

117. MAR01054, EC 2.5.1.18
   GSH + hepoxilin A3 <-> hepoxilin A3-c  (peroxisome)
   Genes: MGST1 or GSTO2 or GSTP1 or MGST2 or GSTT2 or GSTZ1 or GSTT2B or GSTM1 or GSTM5 or GSTM3 or MGST3 or PTGES or GSTO1 or HPGDS or GSTM4 or GSTA4 or GSTA3 or GSTA5 or GSTK1 or GSTM2 or GSTA1 or GSTA2
   Evidence: PMID 9755286
   MetaNetX MNXR103945

118. MAR01058, EC 3.3.2.9, 3.3.2.10
   H2O + hepoxilin A3 <-> trioxilin A3  (peroxisome)
   Genes: EPHX2 or EPHX1
   Evidence: PMID 3942774
   MetaNetX MNXR103943

Genes: CYP3A43, CYP2D6, CYP3A5, CYP2C18, CYP2E1, CYP2J2, CYP19A1, CYP1B1, CYP2C9, CYP2C8, CYP1A1, CYP1A2, CYP4B1, CYP2U1, CYP3A4, CYP3A7, CYP2C19, CYP2S1, CYP4F11, CYP4Z1, CYP4F12, CYP4X1, CYP4F8, CYP2B6, CYP2F1, CYP2A13, CYP2A7, CYP2A6, CYP3A7-CYP3A51P, CYP4A22, CYP4A11, EPHX2, EPHX1, ALOX5, GPX7, PRDX6, GPX8, GPX4, GPX2, GPX6, GPX3, GPX5, GPX1, ALOX12, CYP4F22, CYP4F2, CYP4F3, DHRS4, CBR1, CBR3, ALOX15, ALOX15B, PTGS2, PTGS1, MGST1, GSTO2, GSTP1, MGST2, GSTT2, GSTZ1, GSTT2B, GSTM1, GSTM5, GSTM3, MGST3, PTGES, GSTO1, HPGDS, GSTM4, GSTA4, GSTA3, GSTA5, GSTK1, GSTM2, GSTA1, GSTA2, ACAA1, HSD17B10, HADHA, ACOX3, ACOT7, ACOT8, ACOT2, ECHS1, SLC27A1, HSD17B4, BAAT, HADHB, HADH, SLC27A2, SLC27A3, AASDH, ACOX1, ACSF2, SLC27A4, ACAA2, ACSF3, ACOT4, ACOT1, AMACR, PTGR1, HSD17B12, TECRL, PPT1, ACOT6, PPT2, EGFL8